One subsystem of AGORA2 Staphylococcus aureus HI022, a genome-scale metabolic model of Staphylococcus aureus HI022, version 2.01: 4 reactions and 5 genes.

- H2O + O-Phospho-4-hydroxy-L-threonine → 4-Hydroxy-L-threonine + phosphate in the cytosol. 4-Hydroxy-L-threonine synthase (EC 4.2.3.1), encoded by SW3_RS10135.
- D-Erythrose 4-phosphate + H2O + NAD+ ⇌ 4-Phospho-D-erythronate + 2 H+ + NADH in the cytosol. Erythrose 4-phosphate dehydrogenase (EC 1.2.1.72), encoded by 1156999.3.732.peg.
- 4-Phospho-D-erythronate + NAD+ ⇌ H+ + NADH + 2-Oxo-3-hydroxy-4-phosphobutanoate in the cytosol. Erythronate 4-phosphate (4per) dehydrogenase (EC 1.1.1.290), encoded by 1156999.3.1669_4.peg.
- Glyceraldehyde 3-phosphate + L-glutamine + D-ribulose 5-phosphate(2-) → L-glutamate + 3 H2O + H+ + phosphate + Pyridoxal 5-phosphate in the cytosol. Pyridoxine biosynthesis glutamine amidotransferase (EC 2.4.2.-), encoded by SW3_RS06370 or SW3_RS06365.

Genes: SW3_RS10135, 1156999.3.732.peg, 1156999.3.1669_4.peg, SW3_RS06370, SW3_RS06365

Subsystem: Vitamin B6 metabolism